Cardiolipin Biosynthesis CL(22:5(4Z,7Z,10Z,13Z,16Z)/18:1(9Z)/22:6(4Z,7Z,10Z,13Z,16Z,19Z)/22:6(4Z,7Z,10Z,13Z,16Z,19Z)) (SMP0072352, PW073368)

Organism: Mus musculus
Category: Metabolic

Steps
1. NADH + Dihydroxyacetone phosphate + Hydrogen Ion => NAD + Glycerol 3-phosphate; catalyst: Glycerol-3-phosphate dehydrogenase [NAD(+)], cytoplasmic (Gpd1)
2. Osbondoyl-CoA + Glycerol 3-phosphate => Coenzyme A + LPA(22:5(4Z,7Z,10Z,13Z,16Z)/0:0); catalyst: Glycerol-3-phosphate acyltransferase 1, mitochondrial (Gpam)
3. Oleoyl-CoA + LPA(22:5(4Z,7Z,10Z,13Z,16Z)/0:0) => Coenzyme A + PA(22:5(4Z,7Z,10Z,13Z,16Z)/18:1(9Z)); catalyst: 1-acyl-sn-glycerol-3-phosphate acyltransferase epsilon (Agpat5)
4. Transport: PA(22:5(4Z,7Z,10Z,13Z,16Z)/18:1(9Z)) [Mitochondrial Outer Membrane] => PA(22:5(4Z,7Z,10Z,13Z,16Z)/18:1(9Z)) [Mitochondrial Inner Membrane]
5. PA(22:5(4Z,7Z,10Z,13Z,16Z)/18:1(9Z)) + Cytidine triphosphate => CDP-DG(22:5(4Z,7Z,10Z,13Z,16Z)/18:1(9Z)) + Pyrophosphate; catalyst: Phosphatidate cytidylyltransferase 2 (Cds2); EC 2.7.7.41
6. CDP-DG(22:5(4Z,7Z,10Z,13Z,16Z)/18:1(9Z)) + Glycerol 3-phosphate => Cytidine monophosphate + PGP(22:5(4Z,7Z,10Z,13Z,16Z)/18:1(9Z)); catalyst: CDP-diacylglycerol--glycerol-3-phosphate 3-phosphatidyltransferase, mitochondrial (Pgs1); EC 2.7.8.5
7. Water + PGP(22:5(4Z,7Z,10Z,13Z,16Z)/18:1(9Z)) => PG(22:5(4Z,7Z,10Z,13Z,16Z)/18:1(9Z)) + Phosphate; catalyst: Phosphatidylglycerophosphatase and protein-tyrosine phosphatase 1 (Ptpmt1)
8. PG(22:5(4Z,7Z,10Z,13Z,16Z)/18:1(9Z)) + CDP-DG(22:6(4Z,7Z,10Z,13Z,16Z,19Z)/22:6(4Z,7Z,10Z,13Z,16Z,19Z)) => Cytidine monophosphate + CL(22:5(4Z,7Z,10Z,13Z,16Z)/18:1(9Z)/22:6(4Z,7Z,10Z,13Z,16Z,19Z)/22:6(4Z,7Z,10Z,13Z,16Z,19Z)); catalyst: Cardiolipin synthase (CMP-forming) (Crls1)

Linked pathways
Glycolysis via Dihydroxyacetone phosphate

Proteins
Glycerol-3-phosphate acyltransferase 1, mitochondrial (Gpam, Q61586); Phosphatidylglycerophosphatase and protein-tyrosine phosphatase 1 (Ptpmt1, Q66GT5); CDP-diacylglycerol--glycerol-3-phosphate 3-phosphatidyltransferase, mitochondrial (Pgs1, Q8BHF7); Phosphatidate cytidylyltransferase 2 (Cds2, Q99L43); 1-acyl-sn-glycerol-3-phosphate acyltransferase epsilon (Agpat5, Q9D1E8); Cardiolipin synthase (CMP-forming) (Crls1, Q80ZM8); Glycerol-3-phosphate dehydrogenase [NAD(+)], cytoplasmic (Gpd1, P13707)

Metabolites
CDP-DG(22:5(4Z,7Z,10Z,13Z,16Z)/18:1(9Z)); CDP-DG(22:6(4Z,7Z,10Z,13Z,16Z,19Z)/22:6(4Z,7Z,10Z,13Z,16Z,19Z)); CL(22:5(4Z,7Z,10Z,13Z,16Z)/18:1(9Z)/22:6(4Z,7Z,10Z,13Z,16Z,19Z)/22:6(4Z,7Z,10Z,13Z,16Z,19Z)); Coenzyme A; Cytidine monophosphate; Cytidine triphosphate; Dihydroxyacetone phosphate; Glycerol 3-phosphate; Hydrogen Ion; LPA(22:5(4Z,7Z,10Z,13Z,16Z)/0:0); NAD; NADH; Oleoyl-CoA; Osbondoyl-CoA; PA(22:5(4Z,7Z,10Z,13Z,16Z)/18:1(9Z)); PG(22:5(4Z,7Z,10Z,13Z,16Z)/18:1(9Z)); PGP(22:5(4Z,7Z,10Z,13Z,16Z)/18:1(9Z)); Phosphate; Pyrophosphate; Water

Description
Cardiolipin (CL) is an important component of the inner mitochondrial membrane where it constitutes about 20% of the total lipid composition. It is essential for the optimal function of numerous enzymes that are involved in mitochondrial energy metabolism (Wikipedia). Cardiolipin biosynthesis occurs mainly in the mitochondria, but there also exists an alternative synthesis route for CDP-diacylglycerol that takes place in the endoplasmic reticulum. This second route may supplement this pathway. All membrane-localized enzymes are coloured dark green in the image. First, dihydroxyacetone phosphate (or glycerone phosphate) from glycolysis is used by the cytosolic enzyme glycerol-3-phosphate dehydrogenase [NAD(+)] to synthesize sn-glycerol 3-phosphate. Second, the mitochondrial outer membrane enzyme glycerol-3-phosphate acyltransferase esterifies an acyl-group to the sn-1 position of sn-glycerol 3-phosphate to form 1-acyl-sn-glycerol 3-phosphate (lysophosphatidic acid or LPA). Third, the enzyme 1-acyl-sn-glycerol-3-phosphate acyltransferase converts LPA into phosphatidic acid (PA or 1,2-diacyl-sn-glycerol 3-phosphate) by esterifying an acyl-group to the sn-2 position of the glycerol backbone. PA is then transferred to the inner mitochondrial membrane to continue cardiolipin synthesis. Fourth, magnesium-dependent phosphatidate cytidylyltransferase catalyzes the conversion of PA into CDP-diacylglycerol. Fifth, CDP-diacylglycerol--glycerol-3-phosphate 3-phosphatidyltransferase synthesizes phosphatidylglycerophosphate (PGP). Sixth, phosphatidylglycerophosphatase and protein-tyrosine phosphatase dephosphorylates PGP to form phosphatidylglycerol (PG). Last, cardiolipin synthase catalyzes the synthesis of cardiolipin by transferring a phosphatidyl group from a second CDP-diacylglycerol to PG. It requires a divalent metal cation cofactor.